cdm-no_metals_controlContext_Model (extrevaro/e-merlin): Arginine and proline metabolism
Organism: Pseudomonas putida KT2440
35 reactions and 45 genes.
The model file names no subsystems; reactions are grouped by the subsystem or pathway that their identifiers have in BiGG, VMH, KEGG or MetaCyc, so a group may be only a fragment of its pathway.

- N2-Acetyl-L-ornithine + H2O -> Acetate + Ornithine in the cytosol. Acetylornithine deacetylase (EC 3.5.1.14, 3.5.1.16), encoded by PP_1346 or PP_5186.
- Ornithine -> Ammonium + L-Proline in the cytosol. Ornithine cyclodeaminase (EC 4.3.1.12), encoded by PP_3190 or PP_3533 or PP_4431.
- FAD + L-Proline -> 1-Pyrroline-5-carboxylate + FADH2 + H+ in the cytosol. Proline dehydrogenase (EC 1.5.-.-, 1.5.99.8), encoded by PP_4947.
- 1-Pyrroline-5-carboxylate + 2 H2O + NAD+ -> L-Glutamate + H+ + NADH in the cytosol. 1-pyrroline-5-carboxylate dehydrogenase (EC 1.2.1.88, 1.5.1.12), encoded by PP_4947.
- N2-Acetyl-L-ornithine + 2-Oxoglutarate <-> N-Acetyl-L-glutamate 5-semialdehyde + L-Glutamate in the cytosol. Acetylornithine transaminase (EC 2.6.1.11), encoded by PP_4481.
- N-Acetyl-L-glutamate 5-semialdehyde + H2O -> Acetate + L-Glutamate 5-semialdehyde in the cytosol. N-acetylornithine deacetylase, encoded by PP_5186.
- N-Acetyl-L-glutamate 5-semialdehyde + NADP+ + Phosphate <-> N-Acetyl-L-glutamyl 5-phosphate + H+ + NADPH in the cytosol. N-acetyl-g-glutamyl-phosphate reductase (EC 1.2.1.38), encoded by PP_0432 or PP_3633.
- 2-keto-4-methylthiobutyrate + L-Glutamate -> 2-Oxoglutarate + L-Methionine in the cytosol. 2-keto-4-methylthiobutyrate transamination (EC 2.6.1.5, 2.6.1.57), encoded by PP_1972 or PP_3590.
- 2-Oxoglutarate + Putrescine -> 4-Aminobutanal + L-Glutamate in the cytosol. Putrescine Transaminase (EC 2.6.1.29, 2.6.1.82), encoded by PP_2180 or PP_5182.
- 4-Aminobutanal + H2O + NAD+ -> 4-Aminobutanoate + 2 H+ + NADH in the cytosol. Aminobutyraldehyde dehydrogenase (EC 1.2.1.-, 1.2.1.19, 1.2.1.3), encoded by PP_1481 or PP_2801 or PP_5278.
- 4-Aminobutanoate + 2-Oxoglutarate -> L-Glutamate + Succinic semialdehyde in the cytosol. 4-aminobutyrate transaminase (EC 2.6.1.19), encoded by PP_0214 or PP_4108.
- Acetyl-CoA + L-Glutamate -> N-Acetyl-L-glutamate + CoA + H+ in the cytosol. N-acetylglutamate synthase (EC 2.3.1.1), encoded by PP_5185.
- N-Acetyl-L-glutamate + ATP C10H12N5O13P3 -> N-Acetyl-L-glutamyl 5-phosphate + ADP C10H12N5O10P2 in the cytosol. Acetylglutamate kinase (EC 2.7.2.8), encoded by PP_5289.
- H2O + NAD+ + Succinic semialdehyde -> 2 H+ + NADH + Succinate in the cytosol. Succinate-semialdehyde dehydrogenase (NAD) (EC 1.2.1.16, 1.2.1.24), encoded by PP_3151.
- H2O + NADP+ + Succinic semialdehyde -> 2 H+ + NADPH + Succinate in the cytosol. Succinate-semialdehyde dehydrogenase (NADP) (EC 1.2.1.16, 1.2.1.79), encoded by PP_0213 or PP_2488 or PP_3151 or PP_4422.
- 2-Oxoglutarate + N2-Succinyl-L-ornithine -> L-Glutamate + N2-Succinyl-L-glutamate 5-semialdehyde in the cytosol. Succinylornithine transaminase (EC 2.6.1.81), encoded by PP_4481.
- H2O + NAD+ + N2-Succinyl-L-glutamate 5-semialdehyde -> 2 H+ + NADH + N2-Succinyl-L-glutamate in the cytosol. Succinylglutamic semialdehyde dehydrogenase (EC 1.2.1.71), encoded by PP_4478.
- H2O + N2-Succinyl-L-glutamate -> L-Glutamate + Succinate in the cytosol. Succinylglutamate desuccinylase (EC 3.5.1.96), encoded by PP_4475.
- 1-Pyrroline-5-carboxylate + 2 H+ + NADPH -> NADP+ + L-Proline in the cytosol. Pyrroline-5-carboxylate reductase (EC 1.5.1.2), encoded by PP_3778 or PP_5095.
- H+ + Ornithine -> CO2 + Putrescine in the cytosol. Ornithine Decarboxylase (EC 4.1.1.17), encoded by PP_0864.
- H2O + L-Prolinylglycine -> Glycine + L-Proline in the cytosol. Aminopeptidase (pro-gly), encoded by PP_0980 or PP_2017.
- L-Arginine + H+ -> Agmatine + CO2 in the periplasm. Arginine decarboxylase (EC 4.1.1.19), encoded by PP_0567.
- 2 ATP C10H12N5O13P3 + L-Glutamine + Bicarbonate + H2O -> 2 ADP C10H12N5O10P2 + Carbamoyl phosphate + L-Glutamate + 2 H+ + Phosphate in the cytosol. Carbamoyl-phosphate synthase (glutamine-hydrolysing) (EC 6.3.5.5), encoded by PP_4723 and PP_4724.
- 5-Methylthio-5-deoxy-D-ribose 1-phosphate <-> 5-Methylthio-5-deoxy-D-ribulose 1-phosphate in the cytosol. 5-methylthioribose-1-phosphate isomerase (EC 5.3.1.23), encoded by PP_1766.
- L-Arginine + H+ -> Agmatine + CO2 in the cytosol. Arginine decarboxylase (EC 4.1.1.19), encoded by PP_0567.
- Agmatine + H2O -> Putrescine + Urea CH4N2O in the cytosol. Agmatinase (EC 3.5.3.11), encoded by PP_2196.
- N(omega)-(L-Arginino)succinate <-> L-Arginine + Fumarate in the cytosol. Argininosuccinate lyase (EC 4.3.2.1), encoded by PP_0184.
- L-Arginine + Pyruvate <-> L-Alanine + 2-Oxoarginine in the cytosol. L Arginine pyruvate transaminase (EC 2.6.1.84), encoded by PP_3721.
- H+ + 2-Oxoarginine -> CO2 + 4-Guanidinobutanal in the cytosol. Oxoarginine decarboxylase (EC 4.1.1.75), encoded by PP_1394 or PP_3723.
- 4-Guanidinobutanal + H2O + NAD+ -> 4 Guanidinobutanoate C5H11N3O2 + 2 H+ + NADH in the cytosol. 4 Guanidinobutanoate (EC 1.2.1.54), encoded by PP_5278.
- 4 Guanidinobutanoate C5H11N3O2 + H2O -> 4-Aminobutanoate + Urea CH4N2O in the cytosol. 4-Guanidinobutanoate amidinohydrolase (EC 3.5.3.7), encoded by PP_4523.
- L-Arginine + H+ + H2O -> L-Citrulline + Ammonium in the cytosol. Arginine deiminase (EC 3.5.3.6), encoded by PP_1001.
- ATP C10H12N5O13P3 + L-Citrulline + L-Aspartate -> AMP C10H12N5O7P + N(omega)-(L-Arginino)succinate + H+ + Diphosphate in the cytosol. Argininosuccinate synthase (EC 6.3.4.5), encoded by PP_1088.
- L-Citrulline + H+ + Phosphate -> Carbamoyl phosphate + Ornithine in the cytosol. Ornithine carbamoyltransferase  catabolic, encoded by PP_1000.
- L-Arginine <-> D-Arginine in the cytosol. Arginine racemase, encoded by PP_3722.

Genes: PP_1346, PP_5186, PP_4481, PP_0980, PP_2017, PP_0567, PP_0184, PP_1088, PP_3721, PP_4723, PP_4724, PP_5278, PP_4523, PP_1766, PP_1394, PP_3723, PP_1000, PP_3190, PP_3533, PP_4431, PP_0864, PP_4947, PP_3778, PP_5095, PP_2180, PP_5182, PP_4475, PP_4478, PP_3151, PP_0213, PP_2488, PP_4422, PP_1972, PP_3590, PP_1001, PP_3722, PP_0214, PP_4108, PP_1481, PP_2801, PP_5289, PP_5185, PP_2196, PP_0432, PP_3633